Path2Models BMID000000142196: Streptomycin biosynthesis
Organism: Streptococcus suis D12
7 reactions and 7 genes.
The model assigns no subsystems; reactions are grouped by the KEGG pathway of their KEGG reaction, so a group may be only a fragment of its pathway. Arrows are two-way because the pipeline did not curate directions.

reaction | equation | compartment | EC | gene rule | PMID
MNXR2720_i: ATP:D-glucose 6-phosphotransferase | H(+) + beta-D-glucose 6-phosphate(2-) + ADP <=> ATP + D-glucopyranose | intracellular | 2.7.1.1, 2.7.1.2 | SSUD12_0957 | -
MNXR3546_i: 1D-myo-Inositol 3-phosphate phosphohydrolase | H2O + 1D-myo-inositol 3-phosphate(2-) <=> myo-inositol + phosphate | intracellular | 3.1.3.25 | SSUD12_0813 | -
MNXR19172_i: dTDP-6-deoxy-L-talose:NADP+ 4-oxidoreductase | H(+) + dTDP-4-dehydro-6-deoxy-L-mannose(2-) + NADPH <=> NADP(+) + dTDP-6-deoxy-beta-L-mannose | intracellular | 1.1.1.133, 1.1.1.134 | SSUD12_0657 | -
MNXR20325_i: dTDP-4-dehydro-6-deoxy-D-glucose 3,5-epimerase | dTDP-4-dehydro-6-deoxy-L-mannose(2-) <=> dTDP-4-dehydro-6-deoxy-alpha-D-glucose | intracellular | 5.1.3.13 | SSUD12_0653 | -
MNXR5009_i: dTDPglucose 4,6-hydro-lyase | H2O + dTDP-4-dehydro-6-deoxy-alpha-D-glucose <=> dTDP-alpha-D-glucose | intracellular | 4.2.1.46 | SSUD12_0656 | -
MNXR31449_i: dTTP:alpha-D-glucose-1-phosphate thymidylyltransferase | H(+) + diphosphate(3-) + dTDP-alpha-D-glucose <=> H(+) + dTTP(3-) + alpha-D-glucose 1-phosphate(2-) | intracellular | 2.7.7.24, 2.7.7.33 | SSUD12_0652 | -
MNXR53829_i: alpha-D-Glucose 1-phosphate 1,6-phosphomutase | beta-D-glucose 6-phosphate(2-) <=> alpha-D-glucose 1-phosphate(2-) | intracellular | 5.4.2.2, 5.4.2.5 | SSUD12_1118 | -

Genes: SSUD12_0957, SSUD12_0813, SSUD12_0657, SSUD12_0653, SSUD12_0656, SSUD12_0652, SSUD12_1118